One subsystem of bin5.mdl (vicru93/Community-scale-metabolic-modelling-in-AD), a genome-scale metabolic model of an organism or community that the file does not name: 3 reactions and 8 genes.
The model file names no subsystems; reactions are grouped by the subsystem or pathway that their identifiers have in BiGG, VMH, KEGG or MetaCyc, so a group may be only a fragment of its pathway.

1. ATP:glycerol 3-phosphotransferase, EC 2.7.1.30
   ATP + Glycerol => ADP + H+ + Glycerol-3-phosphate  (cytosol)
   Genes: bin5.fa_assembly.RAST.CDS.191_mRNA and bin5.fa_assembly.RAST.CDS.191

2. Glycerol:NAD+ oxidoreductase, EC 1.1.1.72, 1.1.1.-, 1.1.1.21, 1.1.1.1
   NAD + Glycerol <=> NADH + H+ + D-Glyceraldehyde  (cytosol)
   Genes: bin5.fa_assembly.RAST.CDS.1168 and bin5.fa_assembly.RAST.CDS.496 and bin5.fa_assembly.RAST.CDS.1168_mRNA and bin5.fa_assembly.RAST.CDS.496_mRNA

3. D-Glyceraldehyde:NAD+ oxidoreductase, EC 1.2.1.3
   H2O + NAD + D-Glyceraldehyde => NADH + 2 H+ + Glycerate  (cytosol)
   Genes: bin5.fa_assembly.RAST.CDS.193_mRNA and bin5.fa_assembly.RAST.CDS.193

Genes: bin5.fa_assembly.RAST.CDS.191_mRNA, bin5.fa_assembly.RAST.CDS.191, bin5.fa_assembly.RAST.CDS.1168, bin5.fa_assembly.RAST.CDS.496, bin5.fa_assembly.RAST.CDS.1168_mRNA, bin5.fa_assembly.RAST.CDS.496_mRNA, bin5.fa_assembly.RAST.CDS.193_mRNA, bin5.fa_assembly.RAST.CDS.193

Subsystem: Glycerolipid metabolism